Reactions with no subsystem in an organism or community that the file does not name (part 4 of 9)
Subsystem of Model Exported from COBRA Toolbox (pwendering/COMMIT), a genome-scale metabolic model of an organism or community that the file does not name. It holds 1659 reactions and 680 genes.

- Octadecanoyl-ACP (n-C18:0ACP) + Glycerol 3-phosphate -> 1-octadecanoyl-sn-glycerol 3-phosphate + Acyl carrier protein in the cytosol. MNXR99860_c, encoded by Soil772|Soil772.peg.1887 or Soil772|Soil772.peg.891.
- Glycerol 3-phosphate + Cis-octadec-11-enoyl-[acyl-carrier protein] (n-C18:1) -> 1-octadec-11-enoyl-sn-glycerol 3-phosphate + Acyl carrier protein in the cytosol. MNXR99862_c, encoded by Soil772|Soil772.peg.1887 or Soil772|Soil772.peg.891.
- H2O + 1-octadec-11-enoyl-sn-glycerol 3-phosphate <-> 2 H+ + octadecenoate + Glycerol 3-phosphate in the cytosol. MNXR135846_c, encoded by Soil772|Soil772.peg.2055.
- H2O + L 2 Lysophosphatidylethanolamine <-> H+ + octadecenoate + Glycerophosphoethanolamine in the cytosol. MNXR142316_c, encoded by Soil772|Soil772.peg.2055.
- Ubiquinone-8 + Glycerol 3-phosphate -> Ubiquinol-8 + Dihydroxyacetone phosphate in the cytosol. MNXR99880_c, encoded by Soil772|Soil772.peg.2574.
- H+ + Nicotinamide adenine dinucleotide phosphate - reduced + Dihydroxyacetone phosphate -> Nicotinamide adenine dinucleotide phosphate + Glycerol 3-phosphate in the cytosol. MNXR99877_c_2, encoded by Soil772|Soil772.peg.1863.
- 2-Demethylmenaquinone 8 + Glycerol 3-phosphate -> 2-Demethylmenaquinol 8 + Dihydroxyacetone phosphate in the cytosol. MNXR99882_c, encoded by Soil772|Soil772.peg.2574.
- Dihydroxyacetone phosphate -> Methylglyoxal + Phosphate in the cytosol. MNXR101551_c, spontaneous (no gene).
- Methylglyoxal + Reduced glutathione -> (R)-S-Lactoylglutathione in the cytosol. MNXR100355_c, encoded by Soil772|Soil772.peg.3054.
- (R)-S-Lactoylglutathione + H2O -> H+ + D-Lactate + Reduced glutathione in the cytosol. MNXR100353_c, encoded by Soil772|Soil772.peg.507.
- Spermidine + ATP + Reduced glutathione -> H+ + Glutathionylspermidine + ADP + Phosphate in the cytosol. MNXR100438_c, encoded by Soil772|Soil772.peg.2988.
- Glutathionylspermidine + H2O -> Spermidine + Reduced glutathione in the cytosol. MNXR100437_c, encoded by Soil772|Soil772.peg.2988.
- Hydrogen peroxide + 2 Reduced glutathione -> Oxidized glutathione + 2 H2O in the cytosol. MNXR100446_c, encoded by Soil772|Soil772.peg.116.
- H+ + Oxidized glutathione + Nicotinamide adenine dinucleotide phosphate - reduced -> Nicotinamide adenine dinucleotide phosphate + 2 Reduced glutathione in the cytosol. MNXR100098_c, encoded by Soil772|Soil772.peg.850 or Soil772|Soil772.peg.1770 or Soil772|Soil772.peg.263.
- H2O + Reduced glutathione <-> Cys-Gly + L-Glutamate in the cytosol. MNXR100136_c, encoded by Soil772|Soil772.peg.1769 or Soil772|Soil772.peg.2714 or Soil772|Soil772.peg.1881.
- H2O + Cys-Gly -> Glycine + L-Cysteine in the cytosol. MNXR95828_c, encoded by Soil772|Soil772.peg.1568 or Soil772|Soil772.peg.1997 or Soil772|Soil772.peg.2577 or Soil772|Soil772.peg.3079.
- L-Serine + 5,6,7,8-Tetrahydrofolate <-> 5,10-Methylenetetrahydrofolate + H2O + Glycine in the cytosol. MNXR100142_c, encoded by Soil772|Soil772.peg.1541.
- 5,10-Methylenetetrahydrofolate + Nicotinamide adenine dinucleotide phosphate <-> 5,10-Methenyltetrahydrofolate + Nicotinamide adenine dinucleotide phosphate - reduced in the cytosol. MNXR101749_c, encoded by Soil772|Soil772.peg.708.
- H2O + 5,10-Methenyltetrahydrofolate <-> H+ + 10-Formyltetrahydrofolate in the cytosol. MNXR101748_c, encoded by Soil772|Soil772.peg.708.
- 10-Formyltetrahydrofolate + N1-(5-Phospho-D-ribosyl)glycinamide <-> H+ + N2-Formyl-N1-(5-phospho-D-ribosyl)glycinamide + Tetrahydrofolate in the cytosol. MNXR139268_c, encoded by Soil772|Soil772.peg.2659.
- H2O + ATP + L-Glutamine + N2-Formyl-N1-(5-phospho-D-ribosyl)glycinamide -> H+ + 5 Phosphoribosylformylglycinamidine + ADP + L-Glutamate + Phosphate in the cytosol. MNXR108904_c, encoded by Soil772|Soil772.peg.1555 and Soil772|Soil772.peg.1555.
- 2-Oxoglutarate + L-Aspartate <-> Oxaloacetate + L-Glutamate in the cytosol. MNXR96079_c, encoded by Soil772|Soil772.peg.1798 or Soil772|Soil772.peg.807 or Soil772|Soil772.peg.829.
- Nicotinamide adenine dinucleotide + L-Malate <-> H+ + Nicotinamide adenine dinucleotide - reduced + Oxaloacetate in the cytosol. MNXR101439_c, encoded by Soil772|Soil772.peg.806.
- H+ + Oxaloacetate -> CO2 + Pyruvate in the cytosol. MNXR102097_c, encoded by Soil772|Soil772.peg.2090.
- Coenzyme A + Pyruvate + Nicotinamide adenine dinucleotide -> Nicotinamide adenine dinucleotide - reduced + CO2 + Acetyl-CoA in the cytosol. MNXR102425_c, encoded by Soil772|Soil772.peg.263 or Soil772|Soil772.peg.3193 or (Soil772|Soil772.peg.1794 and Soil772|Soil772.peg.216) or (Soil772|Soil772.peg.1794 and Soil772|Soil772.peg.850) or (Soil772|Soil772.peg.263 and Soil772|Soil772.peg.3193) or (Soil772|Soil772.peg.1770 and Soil772|Soil772.peg.1771 and Soil772|Soil772.peg.2204).
- 22 H+ + Acetyl-CoA + 8 Malonyl-CoA + 15 Nicotinamide adenine dinucleotide phosphate - reduced -> 9 Coenzyme A + 8 CO2 + 7 H2O + Octadecenoate (n-C18:1) + 15 Nicotinamide adenine dinucleotide phosphate in the cytosol. MNXR100915_c, encoded by Soil772|Soil772.peg.1236 or (Soil772|Soil772.peg.1236 and Soil772|Soil772.peg.1810).
- Coenzyme A + ATP + Octadecenoate (n-C18:1) -> Diphosphate + AMP + Octadecenoyl-CoA (n-C18:1CoA) in the cytosol. MNXR99168_c, encoded by Soil772|Soil772.peg.2007.
- Octadecenoyl-CoA (n-C18:1CoA) + H2O -> H+ + Coenzyme A + Octadecenoate (n-C18:1) in the cytosol. MNXR99134_c, encoded by Soil772|Soil772.peg.81.
- 17 H+ + Acetyl-CoA + 6 Malonyl-CoA + 12 Nicotinamide adenine dinucleotide phosphate - reduced -> 7 Coenzyme A + 6 CO2 + Tetradecanoate (n-C14:0) + 5 H2O + 12 Nicotinamide adenine dinucleotide phosphate in the cytosol. MNXR100917_c, encoded by Soil772|Soil772.peg.1236 or (Soil772|Soil772.peg.1236 and Soil772|Soil772.peg.1810).
- 19 H+ + Acetyl-CoA + 7 Malonyl-CoA + 13 Nicotinamide adenine dinucleotide phosphate - reduced -> 8 Coenzyme A + 7 CO2 + 6 H2O + 13 Nicotinamide adenine dinucleotide phosphate + Hexadecenoate (n-C16:1) in the cytosol. MNXR100923_c, encoded by Soil772|Soil772.peg.1236 or (Soil772|Soil772.peg.1236 and Soil772|Soil772.peg.1810).
- 20 H+ + Acetyl-CoA + 7 Malonyl-CoA + 14 Nicotinamide adenine dinucleotide phosphate - reduced -> Hexadecanoate (n-C16:0) + 8 Coenzyme A + 7 CO2 + 6 H2O + 14 Nicotinamide adenine dinucleotide phosphate in the cytosol. MNXR100924_c, encoded by Soil772|Soil772.peg.1236 or (Soil772|Soil772.peg.1236 and Soil772|Soil772.peg.1810).
- H2O + Acetyl-CoA + Glyoxylate -> H+ + Coenzyme A + L-Malate in the cytosol. MNXR101347_c, encoded by Soil772|Soil772.peg.1928.
- H2O + Fumarate <-> L-Malate in the cytosol. MNXR99705_c, encoded by Soil772|Soil772.peg.2610 or Soil772|Soil772.peg.839.
- Nicotinamide adenine dinucleotide phosphate + L-Malate -> CO2 + Pyruvate + Nicotinamide adenine dinucleotide phosphate - reduced in the cytosol. MNXR101443_c, encoded by Soil772|Soil772.peg.1795.
- H+ + Lipoamide + Pyruvate -> CO2 + S-Acetyldihydrolipoamide in the cytosol. MNXR102427_c, encoded by Soil772|Soil772.peg.1053 or Soil772|Soil772.peg.1794.
- H+ + Coenzyme A + Pyruvate + Flavodoxin (oxidized) - obsolete -> CO2 + Acetyl-CoA + Flavodoxin (reduced) - obsolete in the cytosol. MNXR102515_c, encoded by (Soil772|Soil772.peg.198 and Soil772|Soil772.peg.2916) or (Soil772|Soil772.peg.2916 and Soil772|Soil772.peg.395).
- H2O + Acetyl-CoA + 3-Methyl-2-oxobutanoate -> H+ + Coenzyme A + 2 Isopropylmalate in the cytosol. MNXR132738_c, encoded by Soil772|Soil772.peg.1969.
- 2 Isopropylmalate <-> 2-Isopropylmaleate + H2O in the cytosol. MNXR132709_c, encoded by Soil772|Soil772.peg.1972 or Soil772|Soil772.peg.1971 or (Soil772|Soil772.peg.1971 and Soil772|Soil772.peg.1972).
- 3-Carboxy-2-hydroxy-4-methylpentanoate <-> 2-Isopropylmaleate + H2O in the cytosol. MNXR100827_c, encoded by Soil772|Soil772.peg.1971 or Soil772|Soil772.peg.1972 or (Soil772|Soil772.peg.1971 and Soil772|Soil772.peg.1972).
- 3 Isopropylmalate <-> 2-Isopropylmaleate + H2O in the cytosol. MNXR141683_c, encoded by Soil772|Soil772.peg.1972 or Soil772|Soil772.peg.1971 or (Soil772|Soil772.peg.1971 and Soil772|Soil772.peg.1972).
- Acetyl-CoA + Carboxybiotin carboxyl carrier protein -> Malonyl-CoA + Holo carboxylase in the cytosol. MNXR95220_c, encoded by Soil772|Soil772.peg.972 and Soil772|Soil772.peg.1299.
- H+ + Malonyl-CoA + hexadecanoyl acp -> a 3-oxooctadecanoyl-[acp] + Coenzyme A + CO2 in the cytosol. MNXR122910_c, encoded by Soil772|Soil772.peg.1236 or Soil772|Soil772.peg.890 or Soil772|Soil772.peg.894.
- H+ + Butyryl ACP + Malonyl-CoA <-> Coenzyme A + CO2 + 3-Oxohexanoyl-[acyl-carrier protein] in the cytosol. MNXR122922_c, encoded by Soil772|Soil772.peg.1236 or Soil772|Soil772.peg.890 or Soil772|Soil772.peg.894.
- H+ + 3-Oxohexanoyl-[acyl-carrier protein] + Nicotinamide adenine dinucleotide phosphate - reduced -> Nicotinamide adenine dinucleotide phosphate + a (3R)-3-hydroxyhexanoyl-[acp] in the cytosol. MNXR122847_c, encoded by Soil772|Soil772.peg.344 or Soil772|Soil772.peg.130 or Soil772|Soil772.peg.1099 or Soil772|Soil772.peg.892.
- a (3R)-3-hydroxyhexanoyl-[acp] -> H2O + Trans-Hex-2-enoyl-[acyl-carrier protein] in the cytosol. MNXR122848_c, encoded by Soil772|Soil772.peg.8 or Soil772|Soil772.peg.1290.
- H+ + Nicotinamide adenine dinucleotide - reduced + Trans-Hex-2-enoyl-[acyl-carrier protein] -> Hexanoyl ACP + Nicotinamide adenine dinucleotide in the cytosol. MNXR109246_c, encoded by Soil772|Soil772.peg.550.
- H+ + Malonyl-[acyl-carrier protein] + Hexanoyl ACP -> CO2 + 3-Oxooctanoyl-[acyl-carrier protein] + Acyl carrier protein in the cytosol. MNXR109248_c, encoded by Soil772|Soil772.peg.890 or (Soil772|Soil772.peg.1236 and Soil772|Soil772.peg.894) or Soil772|Soil772.peg.9.
- H+ + Hexanoyl ACP + Malonyl-CoA <-> Coenzyme A + CO2 + 3-Oxooctanoyl-[acyl-carrier protein] in the cytosol. MNXR122923_c, encoded by Soil772|Soil772.peg.1236 or Soil772|Soil772.peg.890 or Soil772|Soil772.peg.894.
- 2 Hexanoyl ACP + Nicotinamide adenine dinucleotide phosphate <-> H+ + 2 Trans-Hex-2-enoyl-[acyl-carrier protein] + Nicotinamide adenine dinucleotide phosphate - reduced in the cytosol. MNXR109247_c, encoded by Soil772|Soil772.peg.2195 or Soil772|Soil772.peg.1810.
- H+ + Malonyl-CoA + Octanoyl ACP <-> Coenzyme A + CO2 + 3-Oxodecanoyl-[acyl-carrier protein] in the cytosol. MNXR122924_c, encoded by Soil772|Soil772.peg.1236 or Soil772|Soil772.peg.890 or Soil772|Soil772.peg.894.
- H+ + Decanoyl ACP + Malonyl-CoA <-> Coenzyme A + CO2 + 3-Oxododecanoyl-[acyl-carrier protein] in the cytosol. MNXR122925_c, encoded by Soil772|Soil772.peg.1236 or Soil772|Soil772.peg.890 or Soil772|Soil772.peg.894.
- H+ + 3-Oxododecanoyl-[acyl-carrier protein] + Nicotinamide adenine dinucleotide phosphate - reduced -> Nicotinamide adenine dinucleotide phosphate + a (3R)-3-hydroxydodecanoyl-[acp] in the cytosol. MNXR122850_c, encoded by Soil772|Soil772.peg.344 or Soil772|Soil772.peg.1099 or Soil772|Soil772.peg.130 or Soil772|Soil772.peg.892.
- a (3R)-3-hydroxydodecanoyl-[acp] -> H2O + Trans-Dodec-2-enoyl-[acyl-carrier protein] in the cytosol. MNXR122851_c, encoded by Soil772|Soil772.peg.8 or Soil772|Soil772.peg.1290.
- H+ + Nicotinamide adenine dinucleotide - reduced + Trans-Dodec-2-enoyl-[acyl-carrier protein] -> Dodecanoyl ACP + Nicotinamide adenine dinucleotide in the cytosol. MNXR109080_c, encoded by Soil772|Soil772.peg.550.
- H+ + 1-dodecanoyl-sn-glycerol 3-phosphate + Dodecanoyl ACP -> 1,2-didodecanoyl-sn-glycerol 3-phosphate + Acyl carrier protein in the cytosol. MNXR135724_c, encoded by Soil772|Soil772.peg.2822 or Soil772|Soil772.peg.2177.
- Malonyl-[acyl-carrier protein] + Dodecanoyl ACP -> CO2 + 3-Oxotetradecanoyl-[acyl-carrier protein] + Acyl carrier protein in the cytosol. MNXR109082_c, encoded by (Soil772|Soil772.peg.894 and Soil772|Soil772.peg.890) or Soil772|Soil772.peg.1236 or Soil772|Soil772.peg.9.
- H+ + Malonyl-CoA + Dodecanoyl ACP <-> Coenzyme A + CO2 + 3-Oxotetradecanoyl-[acyl-carrier protein] in the cytosol. MNXR122926_c, encoded by Soil772|Soil772.peg.1236 or Soil772|Soil772.peg.890 or Soil772|Soil772.peg.894.
- Dodecanoyl ACP + Glycerol 3-phosphate -> 1-dodecanoyl-sn-glycerol 3-phosphate + Acyl carrier protein in the cytosol. MNXR135825_c, encoded by Soil772|Soil772.peg.1887.
- H2O + 1-dodecanoyl-sn-glycerol 3-phosphate <-> H+ + ddca + Glycerol 3-phosphate in the cytosol. MNXR135842_c, encoded by Soil772|Soil772.peg.2055.
- Coenzyme A + ATP + ddca -> Diphosphate + AMP + Dodecanoyl-CoA (n-C12:0CoA) in the cytosol. MNXR120051_c, encoded by Soil772|Soil772.peg.822.
- Flavin adenine dinucleotide oxidized + Dodecanoyl-CoA (n-C12:0CoA) -> Flavin adenine dinucleotide reduced + Trans-Dodec-2-enoyl-CoA in the cytosol. MNXR95299_c, encoded by Soil772|Soil772.peg.1065 or Soil772|Soil772.peg.1397 or Soil772|Soil772.peg.2460 or Soil772|Soil772.peg.2597.
- H2O + Dodecanoyl-CoA (n-C12:0CoA) -> H+ + Coenzyme A + Dodecanoate (n-C12:0) in the cytosol. MNXR99128_c, encoded by Soil772|Soil772.peg.81.
- Myristoyl ACP + Glycerol 3-phosphate -> 1-tetradecanoyl-sn-glycerol 3-phosphate + Acyl carrier protein in the cytosol. MNXR120583_c, encoded by Soil772|Soil772.peg.1887.
- H+ + Tetradecanoyl-CoA (n-C14:0CoA) + 1-tetradecanoyl-sn-glycerol 3-phosphate -> Coenzyme A + 1,2-ditetradecanoyl-sn-glycerol 3-phosphate in the cytosol. MNXR120587_c, encoded by Soil772|Soil772.peg.2177 or Soil772|Soil772.peg.2822.
- H2O + 1-tetradecanoyl-sn-glycerol 3-phosphate <-> H+ + Myristic acid + Glycerol 3-phosphate in the cytosol. MNXR135843_c, encoded by Soil772|Soil772.peg.2055.
- Coenzyme A + ATP + Myristic acid -> H+ + Diphosphate + AMP + Tetradecanoyl-CoA (n-C14:0CoA) in the cytosol. MNXR126663_c, encoded by Soil772|Soil772.peg.2283 or Soil772|Soil772.peg.822.
- H+ + Glycerol 3-phosphate + Palmitoyl-CoA (n-C16:0CoA) -> Coenzyme A + 1-hexadecanoyl-sn-glycerol 3-phosphate in the cytosol. MNXR99858_c, encoded by Soil772|Soil772.peg.1887.
- Flavin adenine dinucleotide oxidized + Glycerol 3-phosphate <-> Flavin adenine dinucleotide reduced + Dihydroxyacetone phosphate in the cytosol. MNXR99875_c, encoded by Soil772|Soil772.peg.2574.
- Iminoaspartate + Dihydroxyacetone phosphate -> 2 H2O + Quinolinate + Phosphate in the cytosol. MNXR103400_c, encoded by Soil772|Soil772.peg.6.
- 2 H+ + Quinolinate + 5-Phospho-alpha-D-ribose 1-diphosphate -> Diphosphate + CO2 + Nicotinate D-ribonucleotide in the cytosol. MNXR101980_c, encoded by Soil772|Soil772.peg.2800.
- Nicotinate D-ribonucleotide + H2O -> Nicotinate D-ribonucleoside + Phosphate in the cytosol. MNXR102027_c, no gene assigned.
- Nicotinate D-ribonucleoside + ATP -> H+ + Nicotinate D-ribonucleotide + ADP in the cytosol. MNXR101960_c, encoded by Soil772|Soil772.peg.1060 or Soil772|Soil772.peg.2533.
- Diphosphate + Nicotinate D-ribonucleotide <-> Nicotinate + 5-Phospho-alpha-D-ribose 1-diphosphate in the cytosol. MNXR101910_c, encoded by Soil772|Soil772.peg.112.
- H2O + Nicotinate + ATP + 5-Phospho-alpha-D-ribose 1-diphosphate -> Diphosphate + Nicotinate D-ribonucleotide + ADP + Phosphate in the cytosol. MNXR101909_c, encoded by Soil772|Soil772.peg.112.
- H+ + Nicotinate D-ribonucleotide + ATP -> Diphosphate + Deamino-NAD+ in the cytosol. MNXR101978_c, encoded by Soil772|Soil772.peg.1192.
- Ammonium + ATP + Deamino-NAD+ -> H+ + Diphosphate + AMP + Nicotinamide adenine dinucleotide in the cytosol. MNXR101897_c, encoded by Soil772|Soil772.peg.2535.
- H2O + ATP + Deamino-NAD+ + L-Glutamine -> H+ + Diphosphate + AMP + Nicotinamide adenine dinucleotide + L-Glutamate in the cytosol. MNXR97678_c, encoded by Soil772|Soil772.peg.2535.
- ATP + L-Glutamate + Dihydropteroate -> H+ + 7,8-Dihydrofolate + ADP + Phosphate in the cytosol. MNXR138234_c, encoded by Soil772|Soil772.peg.919.
- H+ + 7,8-Dihydrofolate + Nicotinamide adenine dinucleotide phosphate - reduced <-> Nicotinamide adenine dinucleotide phosphate + 5,6,7,8-Tetrahydrofolate in the cytosol. MNXR97401_c, encoded by Soil772|Soil772.peg.1435.
- Glycine + 5,6,7,8-Tetrahydrofolate + Nicotinamide adenine dinucleotide -> Nicotinamide adenine dinucleotide - reduced + CO2 + Ammonium + 5,10-Methylenetetrahydrofolate in the cytosol. MNXR100330_c, encoded by Soil772|Soil772.peg.768 or (Soil772|Soil772.peg.1770 and Soil772|Soil772.peg.2441) or (Soil772|Soil772.peg.768 and Soil772|Soil772.peg.850) or (Soil772|Soil772.peg.1770 and Soil772|Soil772.peg.2440 and Soil772|Soil772.peg.2441) or (Soil772|Soil772.peg.2440 and Soil772|Soil772.peg.2441 and Soil772|Soil772.peg.850).
- 2 H+ + 5,10-Methylenetetrahydrofolate + Nicotinamide adenine dinucleotide phosphate - reduced -> 5-Methyltetrahydrofolate + Nicotinamide adenine dinucleotide phosphate in the cytosol. MNXR101752_c, encoded by Soil772|Soil772.peg.1628.
- 5-Methyltetrahydrofolate + Nicotinamide adenine dinucleotide phosphate <-> H+ + Nicotinamide adenine dinucleotide phosphate - reduced + 5 10 Methylenetetrahydrofolate in the cytosol. MNXR141868_c, encoded by Soil772|Soil772.peg.1628.
- Nicotinamide adenine dinucleotide phosphate + 5 10 Methylenetetrahydrofolate <-> 5,10-Methenyltetrahydrofolate + Nicotinamide adenine dinucleotide phosphate - reduced in the cytosol. MNXR141865_c, encoded by Soil772|Soil772.peg.708 and Soil772|Soil772.peg.708.
- H2O + 5,10-Methenyltetrahydrofolate -> H+ + 5-Formyltetrahydrofolate in the cytosol. MNXR99614_c, encoded by Soil772|Soil772.peg.1541.
- 5-Formyltetrahydrofolate + ATP -> 5,10-Methenyltetrahydrofolate + ADP + Phosphate in the cytosol. MNXR99668_c, encoded by Soil772|Soil772.peg.1699.
- H2O + 5,10-Methenyltetrahydrofolate <-> H+ + a 10-formyltetrahydrofolate in the cytosol. MNXR140117_c, encoded by Soil772|Soil772.peg.708.
- N1-(5-Phospho-D-ribosyl)glycinamide + a 10-formyltetrahydrofolate <-> H+ + N2-Formyl-N1-(5-phospho-D-ribosyl)glycinamide + Tetrahydrofolate in the cytosol. MNXR140063_c, encoded by Soil772|Soil772.peg.2659.
- H2O + ATP + L-Glutamine + N2-Formyl-N1-(5-phospho-D-ribosyl)glycinamide -> H+ + 2-(formamido)-N1-(5-phospho-beta-D-ribosyl)acetamidine + ADP + 2 L-Glutamate + Phosphate in the cytosol. MNXR139278_c, encoded by Soil772|Soil772.peg.1555.
- ATP + 2-(formamido)-N1-(5-phospho-beta-D-ribosyl)acetamidine -> H+ + AIR + ADP + Phosphate in the cytosol. MNXR139261_c, encoded by Soil772|Soil772.peg.2660.
- Ammonium + ATP + L-Glutamate -> H+ + L-Glutamine + ADP + Phosphate in the cytosol. MNXR100024_c, encoded by Soil772|Soil772.peg.2151.
- Chorismate + L-Glutamine -> 4-amino-4-deoxychorismate + L-Glutamate in the cytosol. MNXR95440_c, no gene assigned.
- 4-amino-4-deoxychorismate -> H+ + Pyruvate + 4-Aminobenzoate in the cytosol. MNXR95436_c, encoded by Soil772|Soil772.peg.887 or Soil772|Soil772.peg.888.
- H2O + Pyruvate + ATP -> 2 H+ + AMP + Phosphoenolpyruvate + Phosphate in the cytosol. MNXR103140_c, encoded by Soil772|Soil772.peg.515.
- H2O + D-Erythrose 4-phosphate + Phosphoenolpyruvate -> 2-Dehydro-3-deoxy-D-arabino-heptonate 7-phosphate + Phosphate in the cytosol. MNXR97218_c, encoded by Soil772|Soil772.peg.1189 or Soil772|Soil772.peg.1324.
- 2-Dehydro-3-deoxy-D-arabino-heptonate 7-phosphate -> 3-Dehydroquinate + Phosphate in the cytosol. MNXR97447_c, encoded by Soil772|Soil772.peg.1496.
- 3-Dehydroquinate -> H2O + 3-Dehydroshikimate in the cytosol. MNXR97449_c, encoded by Soil772|Soil772.peg.3011.
- H+ + Nicotinamide adenine dinucleotide phosphate - reduced + 3-Dehydroshikimate -> Nicotinamide adenine dinucleotide phosphate + Shikimate in the cytosol. MNXR104378_c, encoded by Soil772|Soil772.peg.2279.
- ATP + Shikimate -> H+ + Shikimate 5-phosphate + ADP in the cytosol. MNXR104379_c, encoded by Soil772|Soil772.peg.1495.
- Shikimate 5-phosphate + Phosphoenolpyruvate -> 5-O-(1-Carboxyvinyl)-3-phosphoshikimate + Phosphate in the cytosol. MNXR103226_c, encoded by Soil772|Soil772.peg.744.
- 5-O-(1-Carboxyvinyl)-3-phosphoshikimate -> Chorismate + Phosphate in the cytosol. MNXR96709_c, encoded by Soil772|Soil772.peg.982.
- Chorismate + L-Glutamine -> H+ + Anthranilate + Pyruvate + L-Glutamate in the cytosol. MNXR95843_c, encoded by Soil772|Soil772.peg.889 or (Soil772|Soil772.peg.1714 and Soil772|Soil772.peg.1741).
- Anthranilate + 5-Phospho-alpha-D-ribose 1-diphosphate <-> Diphosphate + N-(5-Phospho-D-ribosyl)anthranilate in the cytosol. MNXR95842_c, encoded by Soil772|Soil772.peg.1713.
- N-(5-Phospho-D-ribosyl)anthranilate -> 1-(2-Carboxyphenylamino)-1-deoxy-D-ribulose 5-phosphate in the cytosol. MNXR103156_c, encoded by Soil772|Soil772.peg.976.
- H+ + 1-(2-Carboxyphenylamino)-1-deoxy-D-ribulose 5-phosphate -> CO2 + H2O + C'-(3-Indolyl)-glycerol 3-phosphate in the cytosol. MNXR100814_c, encoded by Soil772|Soil772.peg.1712.
- L-Serine + C'-(3-Indolyl)-glycerol 3-phosphate -> H2O + Glyceraldehyde 3-phosphate + L-Tryptophan in the cytosol. MNXR104343_c, encoded by Soil772|Soil772.peg.973 or Soil772|Soil772.peg.974 or (Soil772|Soil772.peg.973 and Soil772|Soil772.peg.974).
- D-Fructose 6-phosphate <-> Dihydroxyacetone + Glyceraldehyde 3-phosphate in the cytosol. MNXR138326_c, no gene assigned.
- Dihydroxyacetone + Phosphoenolpyruvate -> Pyruvate + Dihydroxyacetone phosphate in the cytosol. MNXR97364_c, encoded by Soil772|Soil772.peg.2643 and Soil772|Soil772.peg.2645.
- H+ + D-Alanine + H2O + Flavin adenine dinucleotide oxidized <-> Ammonium + Pyruvate + Flavin adenine dinucleotide reduced in the cytosol. MNXR97073_c, encoded by Soil772|Soil772.peg.1758 or Soil772|Soil772.peg.776.
- Ammonium + Chorismate <-> H+ + Anthranilate + H2O + Pyruvate in the cytosol. MNXR95844_c, encoded by Soil772|Soil772.peg.1741 and Soil772|Soil772.peg.1714.
- H+ + Pyruvate + O2 + Phosphate -> CO2 + Hydrogen peroxide + Acetyl phosphate in the cytosol. MNXR106431_c, encoded by Soil772|Soil772.peg.1977.
- Pyruvate + ATP + Bicarbonate -> H+ + Oxaloacetate + ADP + Phosphate in the cytosol. MNXR102391_c, encoded by Soil772|Soil772.peg.1097 or Soil772|Soil772.peg.3008.
- Oxaloacetate + GTP -> CO2 + GDP + Phosphoenolpyruvate in the cytosol. MNXR102487_c, encoded by Soil772|Soil772.peg.2457.
- D-Glycerate 2-phosphate <-> H2O + Phosphoenolpyruvate in the cytosol. MNXR97932_c, encoded by Soil772|Soil772.peg.477.
- CO2 + H2O + Phosphoenolpyruvate -> H+ + Oxaloacetate + Phosphate in the cytosol. MNXR103096_c, encoded by Soil772|Soil772.peg.1620.
- ATP + Oxaloacetate -> CO2 + ADP + Phosphoenolpyruvate in the cytosol. MNXR103099_c, encoded by Soil772|Soil772.peg.2457.
- H+ + ADP + Phosphoenolpyruvate -> Pyruvate + ATP in the cytosol. MNXR103371_c, encoded by Soil772|Soil772.peg.2382 or Soil772|Soil772.peg.890.
- H+ + Nicotinamide adenine dinucleotide - reduced + Pyruvate -> D-Lactate + Nicotinamide adenine dinucleotide in the cytosol. MNXR101037_c, encoded by Soil772|Soil772.peg.1608.
- 3-oxopropanoate + L-Alanine <-> Beta-Alanine + Pyruvate in the cytosol. MNXR95865_c, encoded by Soil772|Soil772.peg.1468.
- Beta-Alanine + ATP + (R)-Pantoate -> H+ + Diphosphate + AMP + (R)-Pantothenate in the cytosol. MNXR102345_c, encoded by Soil772|Soil772.peg.188.
- ATP + (R)-Pantothenate -> H+ + D-4'-Phosphopantothenate + ADP in the cytosol. MNXR103050_c, encoded by Soil772|Soil772.peg.3178.
- D-4'-Phosphopantothenate + L-Cysteine + CTP -> H+ + CDP + N-((R)-4-Phosphopantothenoyl)-L-cysteine + Phosphate in the cytosol. MNXR103118_c, encoded by Soil772|Soil772.peg.2355.
- ATP + CMP <-> CDP + ADP in the cytosol. MNXR97047_c, encoded by Soil772|Soil772.peg.664.
- CDP + Reduced thioredoxin -> Oxidized thioredoxin + H2O + DCDP in the cytosol. MNXR104064_c, encoded by Soil772|Soil772.peg.1200 or Soil772|Soil772.peg.1849 or Soil772|Soil772.peg.2101 or Soil772|Soil772.peg.3083 or (Soil772|Soil772.peg.1935 and Soil772|Soil772.peg.1937).
- H+ + Oxidized thioredoxin + Nicotinamide adenine dinucleotide phosphate - reduced -> Nicotinamide adenine dinucleotide phosphate + Reduced thioredoxin in the cytosol. MNXR104766_c, encoded by Soil772|Soil772.peg.1200 or Soil772|Soil772.peg.2101 or Soil772|Soil772.peg.596 or Soil772|Soil772.peg.804 or Soil772|Soil772.peg.97 or (Soil772|Soil772.peg.1200 and Soil772|Soil772.peg.596) or (Soil772|Soil772.peg.1849 and Soil772|Soil772.peg.596).
- L-Methionine Sulfoxide + Reduced thioredoxin -> Oxidized thioredoxin + H2O + L-Methionine in the cytosol. MNXR101484_c, encoded by Soil772|Soil772.peg.1200 or Soil772|Soil772.peg.1849 or Soil772|Soil772.peg.2101 or Soil772|Soil772.peg.715 or Soil772|Soil772.peg.716 or Soil772|Soil772.peg.940 or (Soil772|Soil772.peg.1200 and Soil772|Soil772.peg.940) or (Soil772|Soil772.peg.1849 and Soil772|Soil772.peg.940).
- H+ + Thiosulfate + O Acetyl L homoserine + 2 Reduced thioredoxin <-> 2 Sulfite + 2 Oxidized thioredoxin + Acetate + L-Homocysteine in the cytosol. MNXR138033_c, encoded by Soil772|Soil772.peg.2413 or Soil772|Soil772.peg.2481.
- L-Homocysteine + a 5-methyltetrahydrofolate -> L-Methionine + Tetrahydrofolate in the cytosol. MNXR140088_c, encoded by Soil772|Soil772.peg.1068 or Soil772|Soil772.peg.1067.
- Hydrogen peroxide + L-Methionine -> H2O + L-Methionine Sulfoxide in the cytosol. MNXR101479_c, spontaneous (no gene).
- Hydrogen peroxide + L-Methionine -> H2O + L-methionine-R-sulfoxide in the cytosol. MNXR138590_c, spontaneous (no gene).
- L-methionine-R-sulfoxide + Reduced thioredoxin -> Oxidized thioredoxin + H2O + L-Methionine in the cytosol. MNXR138594_c, encoded by Soil772|Soil772.peg.100 or Soil772|Soil772.peg.1200 or Soil772|Soil772.peg.1849 or Soil772|Soil772.peg.2101 or Soil772|Soil772.peg.715.
- Hydrogen peroxide + L-Methionine -> H2O + L methionine R oxide in the cytosol. MNXR101486_c, encoded by Soil772|Soil772.peg.715.
- L methionine R oxide + Reduced thioredoxin -> Oxidized thioredoxin + H2O + L-Methionine in the cytosol. MNXR101485_c, encoded by Soil772|Soil772.peg.715.
- Homocysteine + 5-Methyltetrahydrofolate <-> L-Methionine + Tetrahydrofolate in the cytosol. MNXR141853_c, encoded by Soil772|Soil772.peg.1068 or Soil772|Soil772.peg.1067.
- 2-Oxoglutarate + O2 + L-Methionine -> CO2 + 2 L-Methionine Sulfoxide + Succinate in the cytosol. MNXR118220_c, encoded by Soil772|Soil772.peg.2479.
- D-threo-isocitrate <-> Succinate + Glyoxylate in the cytosol. MNXR115982_c, encoded by Soil772|Soil772.peg.1929.
- Succinate + an electron-transfer quinone -> Fumarate + an electron-transfer quinol in the cytosol. MNXR119044_c, encoded by Soil772|Soil772.peg.398.
- H+ + Nicotinamide adenine dinucleotide - reduced + an electron-transfer quinone <-> Nicotinamide adenine dinucleotide + an electron-transfer quinol in the cytosol. MNXR114994_c, encoded by Soil772|Soil772.peg.868 or Soil772|Soil772.peg.879 or Soil772|Soil772.peg.871 or Soil772|Soil772.peg.874 or Soil772|Soil772.peg.881 or Soil772|Soil772.peg.873 or Soil772|Soil772.peg.875 or Soil772|Soil772.peg.878 or Soil772|Soil772.peg.880.
- L-Aspartate + Fumarate -> H+ + Succinate + Iminoaspartate in the cytosol. MNXR96093_c, encoded by Soil772|Soil772.peg.7.
- Ubiquinone + Succinate -> 2 Ubiquinol + Fumarate in the cytosol. MNXR123892_c, encoded by Soil772|Soil772.peg.398 or Soil772|Soil772.peg.399.
- Flavin adenine dinucleotide reduced + Fumarate -> H+ + Succinate + Flavin adenine dinucleotide oxidized in the cytosol. MNXR99636_c, encoded by Soil772|Soil772.peg.396 or Soil772|Soil772.peg.397 or (Soil772|Soil772.peg.398 and Soil772|Soil772.peg.399).
- Succinate + Nicotinamide adenine dinucleotide <-> H+ + Nicotinamide adenine dinucleotide - reduced + Fumarate in the cytosol. MNXR106516_c, encoded by Soil772|Soil772.peg.398.
- (S)-malate <-> H2O + Fumarate in the cytosol. MNXR99705_c, encoded by Soil772|Soil772.peg.839 or Soil772|Soil772.peg.2610.
- L-Aspartate <-> 2 Ammonium + Fumarate in the cytosol. MNXR96099_c, encoded by Soil772|Soil772.peg.839.
- H2O + Fumarate -> (S)-malate in the cytosol. MNXR99705_c_r, encoded by Soil772|Soil772.peg.839 or Soil772|Soil772.peg.2610.
- Nicotinamide adenine dinucleotide + (S)-malate -> Nicotinamide adenine dinucleotide - reduced + CO2 + Pyruvate in the cytosol. MNXR101446_c, encoded by Soil772|Soil772.peg.1795.
- L-Valine + Pyruvate <-> 3-Methyl-2-oxobutanoate + L-Alanine in the cytosol. MNXR105217_c, encoded by Soil772|Soil772.peg.1798.
- Coenzyme A + 3-Methyl-2-oxobutanoate + Nicotinamide adenine dinucleotide -> Nicotinamide adenine dinucleotide - reduced + CO2 + Isobutyryl-CoA in the cytosol. MNXR102173_c, encoded by Soil772|Soil772.peg.3192 or (Soil772|Soil772.peg.3192 and Soil772|Soil772.peg.3193 and Soil772|Soil772.peg.3194) or (Soil772|Soil772.peg.263 and Soil772|Soil772.peg.3192 and Soil772|Soil772.peg.3193 and Soil772|Soil772.peg.3194).
- Isobutyryl-CoA + an [apo BCAA dehydrogenase E2 protein] N6-dihydrolipoyl-L-lysine <-> BCAA-dehydrogenase-2MP-DH-lipoyl + Coenzyme A in the cytosol. MNXR115069_c, encoded by Soil772|Soil772.peg.1771 or Soil772|Soil772.peg.849.
- H+ + 3-Methyl-2-oxobutanoate + an [apo BCAA dehydrogenase E2 protein] N6-lipoyl-L-lysine <-> BCAA-dehydrogenase-2MP-DH-lipoyl + CO2 in the cytosol. MNXR114962_c, encoded by Soil772|Soil772.peg.1053 or Soil772|Soil772.peg.3193.
- L-Valine + H2O + Nicotinamide adenine dinucleotide <-> H+ + Nicotinamide adenine dinucleotide - reduced + Ammonium + 3-Methyl-2-oxobutanoate in the cytosol. MNXR105183_c, encoded by Soil772|Soil772.peg.226.
- L-Valine + 2-Oxoglutarate <-> 3-Methyl-2-oxobutanoate + L-Glutamate in the cytosol. MNXR96230_c, encoded by Soil772|Soil772.peg.1970.
- H2O + 3-Methyl-2-oxobutanoate + 5 10 Methylenetetrahydrofolate <-> 2-Dehydropantoate + Tetrahydrofolate in the cytosol. MNXR141870_c, encoded by Soil772|Soil772.peg.187.
- Tetrahydrofolate + S Aminomethyldihydrolipoylprotein -> Ammonium + 5 10 Methylenetetrahydrofolate + Dihydrolipolprotein in the cytosol. MNXR142211_c, encoded by Soil772|Soil772.peg.2440 and Soil772|Soil772.peg.2441.
- Nicotinamide adenine dinucleotide + Dihydrolipolprotein <-> H+ + Nicotinamide adenine dinucleotide - reduced + Lipoylprotein in the cytosol. MNXR100069_c, encoded by Soil772|Soil772.peg.2441 and Soil772|Soil772.peg.768 and Soil772|Soil772.peg.2441.
- H+ + Glycine + Lipoylprotein -> CO2 + S Aminomethyldihydrolipoylprotein in the cytosol. MNXR100067_c, encoded by Soil772|Soil772.peg.768.
- 5-Methyltetrahydrofolate + Nicotinamide adenine dinucleotide <-> H+ + Nicotinamide adenine dinucleotide - reduced + 5 10 Methylenetetrahydrofolate in the cytosol. MNXR142121_c, encoded by Soil772|Soil772.peg.1628.
- DUMP + 5 10 Methylenetetrahydrofolate -> DTMP + 7,8-Dihydrofolate in the cytosol. MNXR141921_c, encoded by Soil772|Soil772.peg.1436.
- H2O + DTMP -> Thymidine + Phosphate in the cytosol. MNXR102035_c, encoded by Soil772|Soil772.peg.3080 or Soil772|Soil772.peg.484.
- ATP + Thymidine -> H+ + DTMP + ADP in the cytosol. MNXR104885_c, encoded by Soil772|Soil772.peg.1875.
- DTMP + ATP -> DTDP + ADP in the cytosol. MNXR97804_c, encoded by Soil772|Soil772.peg.886.
- Nicotinamide adenine dinucleotide + TTP <-> H+ + DTDP + Nicotinamide adenine dinucleotide phosphate in the cytosol. MNXR142368_c, encoded by Soil772|Soil772.peg.1061.
- DTDP + ATP <-> ADP + TTP in the cytosol. MNXR141917_c, encoded by Soil772|Soil772.peg.700.
- D-Glucose 1-phosphate + TTP <-> Diphosphate + DTDPglucose in the cytosol. MNXR141930_c, encoded by Soil772|Soil772.peg.2400.
- DTDP + ATP -> DTTP + ADP in the cytosol. MNXR101937_c, encoded by Soil772|Soil772.peg.700.
- H+ + DTTP + D-Glucose 1-phosphate -> Diphosphate + DTDPglucose in the cytosol. MNXR99846_c, encoded by Soil772|Soil772.peg.1417 or Soil772|Soil772.peg.2400 or Soil772|Soil772.peg.2414.
- H2O + DTTP -> H+ + Diphosphate + DTMP in the cytosol. MNXR97809_c, encoded by Soil772|Soil772.peg.1463.
- H+ + DTTP + α-D-glucopyranose 1-phosphate -> Diphosphate + DTDPglucose in the cytosol. MNXR140045_c, encoded by Soil772|Soil772.peg.2400.
- Nicotinamide adenine dinucleotide phosphate + Tetrahydrofolate <-> H+ + 7,8-Dihydrofolate + Nicotinamide adenine dinucleotide phosphate - reduced in the cytosol. MNXR139012_c, encoded by Soil772|Soil772.peg.2916 or Soil772|Soil772.peg.1435 or Soil772|Soil772.peg.2107.
- ATP + L-Glutamate + Tetrahydrofolate <-> H+ + ADP + Phosphate + THF L glutamate in the cytosol. MNXR139015_c, encoded by Soil772|Soil772.peg.919 and Soil772|Soil772.peg.919.
- ATP + 5,6,7,8-Tetrahydrofolate + 2 L-Glutamate <-> ADP + Phosphate + THF L glutamate in the cytosol. MNXR139015_c, encoded by Soil772|Soil772.peg.919.
- L-Serine + Tetrahydrofolate <-> H2O + Glycine + a 5,10-methylenetetrahydrofolate in the cytosol. MNXR140084_c, encoded by Soil772|Soil772.peg.1541.
- H2O + 3-Methyl-2-oxobutanoate + a 5,10-methylenetetrahydrofolate -> 2-Dehydropantoate + Tetrahydrofolate in the cytosol. MNXR139957_c, encoded by Soil772|Soil772.peg.187.
- Glycine + Nicotinamide adenine dinucleotide + Tetrahydrofolate <-> Nicotinamide adenine dinucleotide - reduced + CO2 + 2 Ammonium + a 5,10-methylenetetrahydrofolate in the cytosol. MNXR140064_c, encoded by Soil772|Soil772.peg.768 or Soil772|Soil772.peg.2440.
- Nicotinamide adenine dinucleotide phosphate + a 5,10-methylenetetrahydrofolate <-> 5,10-Methenyltetrahydrofolate + Nicotinamide adenine dinucleotide phosphate - reduced in the cytosol. MNXR140119_c, encoded by Soil772|Soil772.peg.708.
- DUMP + a 5,10-methylenetetrahydrofolate -> DTMP + 7,8-Dihydrofolate in the cytosol. MNXR141008_c, encoded by Soil772|Soil772.peg.569.
- Tetrahydrofolate + a [glycine-cleavage complex H protein] N6-aminomethyldihydrolipoyl-L-lysine <-> 2 Ammonium + a 5,10-methylenetetrahydrofolate + a [glycine-cleavage complex H protein] N6-dihydrolipoyl-L-lysine in the cytosol. MNXR140065_c, encoded by Soil772|Soil772.peg.2440.
- Nicotinamide adenine dinucleotide + a [glycine-cleavage complex H protein] N6-dihydrolipoyl-L-lysine <-> H+ + Nicotinamide adenine dinucleotide - reduced + a [glycine-cleavage complex H protein] N6-lipoyl-L-lysine in the cytosol. MNXR122405_c, encoded by Soil772|Soil772.peg.850.
- H+ + Glycine + a [glycine-cleavage complex H protein] N6-lipoyl-L-lysine <-> CO2 + a [glycine-cleavage complex H protein] N6-aminomethyldihydrolipoyl-L-lysine in the cytosol. MNXR115908_c, encoded by Soil772|Soil772.peg.768.
- H+ + Nicotinamide adenine dinucleotide - reduced + a 5,10-methylenetetrahydrofolate -> Nicotinamide adenine dinucleotide + a 5-methyltetrahydrofolate in the cytosol. MNXR114983_c, encoded by Soil772|Soil772.peg.1628.
- H+ + Nicotinamide adenine dinucleotide phosphate - reduced + 2 an N10-formyldihydrofolate <-> Nicotinamide adenine dinucleotide phosphate + Tetrahydrofolate in the cytosol. MNXR139012_c, encoded by Soil772|Soil772.peg.1435.
- H+ + Nicotinamide adenine dinucleotide phosphate - reduced + 2-Dehydropantoate -> Nicotinamide adenine dinucleotide phosphate + (R)-Pantoate in the cytosol. MNXR97779_c, encoded by Soil772|Soil772.peg.1243 or Soil772|Soil772.peg.1976.